A KEGG organism pathway
Organism: Pseudomonas aeruginosa PA38182 (Prokaryotes > Bacteria > other Gammaproteobacteria > Pseudomonas)
Projected from a reference pathway through KEGG orthologs, so not all of it need apply to this organism.
Only part of this genome's gene assignments is listed here.

Reaction sequence 1
1. 3-Phospho-D-glycerate => 3-Phosphonooxypyruvate. 3-Phospho-D-glycerate + NAD+ <=> 3-Phosphonooxypyruvate + NADH + H+ (R01513, EC 1.1.1.95). Catalysed by D-3-phosphoglycerate dehydrogenase / 2-oxoglutarate reductase: serA (BN889_00371).
2. 3-Phosphonooxypyruvate => O-Phospho-L-serine. O-Phospho-L-serine + 2-Oxoglutarate <=> 3-Phosphonooxypyruvate + L-Glutamate (R04173, EC 2.6.1.52). Catalysed by phosphoserine aminotransferase: serC (BN889_03517).
3. O-Phospho-L-serine => L-Serine. O-Phospho-L-serine + H2O <=> L-Serine + Orthophosphate (R00582, EC 3.1.3.3). Catalysed by phosphoserine phosphatase: BN889_05503; phosphoserine / homoserine phosphotransferase: thrH (BN889_01882).

Reaction sequence 2 (genes listed for only part of it)
1. Glycine => L-Serine. 5,10-Methylenetetrahydrofolate + Glycine + H2O <=> Tetrahydrofolate + L-Serine (R00945, EC 2.1.2.1). Catalysed by glycine hydroxymethyltransferase: glyA (BN889_05123), BN889_06015.
2. L-Serine => Hydroxypyruvate. Reaction R00588.
3. Hydroxypyruvate => D-Glycerate. D-Glycerate + NAD+ <=> Hydroxypyruvate + NADH + H+ (R01388, EC 1.1.1.29). Catalysed by glycerate dehydrogenase: hprA (BN889_05155).
4. D-Glycerate => 2-Phospho-D-glycerate. D-Glycerate + ATP <=> 2-Phospho-D-glycerate + ADP (R08572, EC 2.7.1.165). Catalysed by glycerate 2-kinase: BN889_01592.
5. 2-Phospho-D-glycerate <=> Phosphoenolpyruvate. 2-Phospho-D-glycerate <=> Phosphoenolpyruvate + H2O (R00658, EC 4.2.1.11). Catalysed by enolase 1/2/3: eno (BN889_04024).
6. Phosphoenolpyruvate => Oxaloacetate. Orthophosphate + Oxaloacetate <=> H2O + Phosphoenolpyruvate + CO2 (R00345, EC 4.1.1.31). Catalysed by phosphoenolpyruvate carboxylase: ppc_2 (BN889_04078).
7. Oxaloacetate => (S)-Malate. Reaction R00342.
8. (S)-Malate => L-Malyl-CoA. Reaction R01256.
9. L-Malyl-CoA => Glyoxylate. Reaction R00473.
10. Glyoxylate => Glycine. Reaction R00588.

Reaction sequence 3 (genes listed for only part of it)
1. Formaldehyde => Glycerone. Reaction R01440.
2. Glycerone => Glycerone phosphate. Reaction R01011.
3. Glycerone phosphate <=> D-Fructose 1,6-bisphosphate. D-Fructose 1,6-bisphosphate <=> Glycerone phosphate + D-Glyceraldehyde 3-phosphate (R01068, EC 4.1.2.13). Catalysed by fructose-bisphosphate aldolase, class II: fda (BN889_00640).
4. D-Fructose 1,6-bisphosphate => D-Fructose 6-phosphate. D-Fructose 1,6-bisphosphate + H2O <=> D-Fructose 6-phosphate + Orthophosphate (R00762, EC 3.1.3.11). Catalysed by fructose-1,6-bisphosphatase I: fbp (BN889_05677).

Further reactions
  Acetate <=> Acetyl phosphate. ATP + Acetate <=> ADP + Acetyl phosphate (R00315, EC 2.7.2.1). Catalysed by acetate kinase: ackA (BN889_00861), BN889_06925.
  Acetyl phosphate <=> Acetyl-CoA. Acetyl-CoA + Orthophosphate <=> CoA + Acetyl phosphate (R00230, EC 2.3.1.8). Catalysed by phosphate acetyltransferase: pta (BN889_00860).
  Acetate <=> Acetyl-CoA. ATP + Acetate + CoA <=> AMP + Diphosphate + Acetyl-CoA (R00235, EC 6.2.1.1). Catalysed by acetyl-CoA synthetase: acsA_1 (BN889_00924), BN889_02790, acsB (BN889_05270).
  L-Serine => 5,10-Methylenetetrahydromethanopterin. L-Serine + 5,6,7,8-Tetrahydromethanopterin <=> 5,10-Methylenetetrahydromethanopterin + Glycine + H2O (R09099, EC 2.1.2.1). Catalysed by glycine hydroxymethyltransferase: glyA, BN889_06015.
  2-Phospho-D-glycerate <=> 3-Phospho-D-glycerate (R01518, EC 5.4.2.12). Catalysed by 2,3-bisphosphoglycerate-independent phosphoglycerate mutase: pgm (BN889_05702).
  Formate => CO2. Formate + NAD+ <=> H+ + CO2 + NADH (R00519, EC 1.17.1.9). Catalysed by formate dehydrogenase major subunit: BN889_05355, BN889_05356; formate dehydrogenase iron-sulfur subunit: fdnH (BN889_05354); formate dehydrogenase subunit gamma: BN889_05353.
  Pyruvate => Phosphoenolpyruvate. ATP + Pyruvate + H2O <=> AMP + Phosphoenolpyruvate + Orthophosphate (R00199, EC 2.7.9.2). Catalysed by pyruvate, water dikinase: ppsA (BN889_01895).
  S-(Hydroxymethyl)glutathione => S-Formylglutathione. S-(Hydroxymethyl)glutathione + NAD+ <=> S-Formylglutathione + NADH + H+ (R06983, EC 1.1.1.284). Catalysed by S-(hydroxymethyl)glutathione dehydrogenase / alcohol dehydrogenase: adhC_2 (BN889_04018), adhC-1 (BN889_06862).
  S-Formylglutathione => Formate. S-Formylglutathione + H2O <=> Formate + Glutathione (R00527, EC 3.1.2.12). Catalysed by S-formylglutathione hydrolase: BN889_04016.

Name of this pathway: Methane metabolism - Pseudomonas aeruginosa PA38182
KEGG pathway paeu00680
Class: Metabolism > Energy metabolism

Methane is metabolized principally by methanotrophs and methanogens in the global carbon cycle. Methanotrophs consume methane as the only source of carbon, while methanogens produce methane as a metabolic byproduct. Methylotrophs, which are microorganisms that can obtain energy for growth by oxidizing one-carbon compounds, such as methanol and methane, are situated between methanotrophs and methanogens. Methanogens can obtain energy for growth by converting a limited number of substrates to methane under anaerobic conditions. Three types of methanogenic pathways are known: CO2 to methane, methanol to methane, and acetate to methane. Methanogens use 2-mercaptoethanesulfonate (CoM; coenzyme M) as the terminal methyl carrier in methanogenesis and have four enzymes for CoM biosynthesis. Coenzyme B-Coenzyme M heterodisulfide reductase (Hdr), requiring for the final reaction steps of methanogenic pathway, is divided into two types: cytoplasmic HdrABC in most methanogens and membrane-bound HdrED in Methanosarcina species. In methanotrophs and methyltrophs methane is oxidized to form formaldehyde, which is at the diverging point for further oxidation to CO2 for energy source and assimilation for biosynthesis. There are three pathways that convert formaldehyde to C2 or C3 compounds: serine pathway, ribulose monophosphate pathway, and xylulose monophosphate pathway. The first two pathways are found in prokaryotes and the third is found in yeast. As a special case of methylotrophs, various amines can be used as carbon sources in trimethylamine metabolism.

Modules complete in this genome
  Serine biosynthesis, glycerate-3P => serine (M00020)
